One subsystem of Carnobacterium_maltaromaticum_A40_bc84_testmultiplegenomes (TheMEMOLab/SalmonMicrobialGenomeAtlas_SMGA), a genome-scale metabolic model of Carnobacterium maltaromaticum: 5 reactions and 6 genes.
The model file names no subsystems; reactions are grouped by the subsystem or pathway that their identifiers have in BiGG, VMH, KEGG or MetaCyc, so a group may be only a fragment of its pathway.

reaction | equation | compartment | EC | gene rule | PMID
5 6 7 8 tetrahydrobiopterin NAD plus oxidoreductase | H+ + NADH + 6,7-Dihydrobiopterin ⇌ NAD+ + Tetrahydrobiopterin | cytosol | 1.5.1.34, 1.6.99.7 | Carnobacterium_maltaromaticum_A40_bc84__testmultiplegenomes.RAST.CDS.3588 | -
5 6 7 8 tetrahydrobiopterin NADP plus oxidoreductase | H+ + NADPH + 6,7-Dihydrobiopterin ⇌ NADP+ + Tetrahydrobiopterin | cytosol | 1.5.1.34 | Carnobacterium_maltaromaticum_A40_bc84__testmultiplegenomes.RAST.CDS.3588 | -
7 8 dihydropteroate L glutamate ligase ADP forming | ATP + L-Glutamate + Dihydropteroate → ADP + Phosphate + H+ + 7,8-Dihydrofolate | cytosol | 6.3.2.12, 6.3.2.17 | (Carnobacterium_maltaromaticum_A40_bc84__testmultiplegenomes.RAST.CDS.1471 or Carnobacterium_maltaromaticum_A40_bc84__testmultiplegenomes.RAST.CDS.1472) and (Carnobacterium_maltaromaticum_A40_bc84__testmultiplegenomes.RAST.CDS.1471 or Carnobacterium_maltaromaticum_A40_bc84__testmultiplegenomes.RAST.CDS.1472) | -
2 5 Diaminopyrimidine nucleoside triphosphate mutase | 2,5-Diaminopyrimidine nucleoside triphosphate ⇌ 2,5-Diamino-6-(5-triphosphoryl-3,4-trihydroxy-2-oxopentyl)- amino-4-oxopyrimidine | cytosol | 3.5.4.16 | Carnobacterium_maltaromaticum_A40_bc84__testmultiplegenomes.RAST.CDS.4010 | -
2 Amino 4 hydroxy 6 erythro 1 2 3 trihydroxypropyl dihydropteridine triphosphate hydrolase | 2,5-Diamino-6-(5-triphosphoryl-3,4-trihydroxy-2-oxopentyl)- amino-4-oxopyrimidine → H2O + 2-Amino-4-hydroxy-6-(erythro-1,2,3-trihydroxypropyl)dihydropteridine triphosphate | cytosol | 3.5.4.16 | Carnobacterium_maltaromaticum_A40_bc84__testmultiplegenomes.RAST.CDS.1998 or Carnobacterium_maltaromaticum_A40_bc84__testmultiplegenomes.RAST.CDS.1997 | -

Subsystem: Folate biosynthesis